Path2Models BMID000000141519: Fatty acid degradation
Organism: Escherichia coli O103:H2 (strain 12009 / EHEC)
35 reactions and 30 genes.
The model assigns no subsystems; reactions are grouped by the KEGG pathway of their KEGG reaction, so a group may be only a fragment of its pathway. Arrows are two-way because the pipeline did not curate directions.

reaction | equation | compartment | EC | gene rule | PMID
Palmitoyl-CoA:oxygen 2-oxidoreductase | H(+) + palmitoyl-CoA + FAD ⇌ H(+) + FADH2 + (E)-hexadec-2-enoyl-CoA | intracellular | 1.3.3.6, 1.3.8.7, 1.3.8.8, 1.3.8.9, 1.3.99.-, 1.3.99.13, 1.3.99.3 | ECO103_0237 | -
(S)-3-Hydroxyhexadecanoyl-CoA hydro-lyase | H2O + (E)-hexadec-2-enoyl-CoA ⇌ (S)-3-hydroxypalmitoyl-CoA | intracellular | 4.2.1.17, 4.2.1.74 | ECO103_1530 or ECO103_2805 or ECO103_4319 | -
(S)-3-Hydroxyhexadecanoyl-CoA:NAD+ oxidoreductase | H(+) + NADH(2-) + 3-oxopalmitoyl-CoA(4-) ⇌ NAD(+) + (S)-3-hydroxypalmitoyl-CoA | intracellular | 1.1.1.211, 1.1.1.35 | ECO103_2805 or ECO103_4319 | -
(S)-3-Hydroxybutanoyl-CoA:NAD+ oxidoreductase | H(+) + NADH(2-) + acetoacetyl-CoA(4-) ⇌ (S)-3-hydroxybutanoyl-CoA(4-) + NAD(+) | intracellular | 1.1.1.157, 1.1.1.211, 1.1.1.35 | ECO103_2805 or ECO103_4319 or ECO103_1532 | -
(S)-3-Hydroxybutanoyl-CoA hydro-lyase | H2O + crotonoyl-CoA(4-) ⇌ (S)-3-hydroxybutanoyl-CoA(4-) | intracellular | 4.2.1.-, 4.2.1.116, 4.2.1.17, 4.2.1.55 | ECO103_1530 or ECO103_2805 or ECO103_4319 or MetaCyc_GJA9_1569_MONOMER or MetaCyc_GJA9_4473_MONOMER | -
(S)-3-Hydroxybutanoyl-CoA 3-epimerase | (R)-3-hydroxybutanoyl-CoA(4-) ⇌ (S)-3-hydroxybutanoyl-CoA(4-) | intracellular | 5.1.2.3 | ECO103_2805 or ECO103_4319 | -
(S)-hydroxyhexanoyl-CoA:NAD+ oxidoreductase | H(+) + NADH(2-) + 3-oxohexanoyl-CoA ⇌ (S)-3-hydroxyhexanoyl-CoA + NAD(+) | intracellular | 1.1.1.211, 1.1.1.35 | ECO103_2805 or ECO103_4319 | -
(S)-Hydroxyhexanoyl-CoA hydro-lyase | H2O + trans-hex-2-enoyl-CoA ⇌ (S)-3-hydroxyhexanoyl-CoA | intracellular | 4.2.1.-, 4.2.1.17, 4.2.1.74 | ECO103_1530 or ECO103_2805 or ECO103_4319 | -
(S)-hydroxyoctanoyl-CoA:NAD+ oxidoreductase | H(+) + NADH(2-) + 3-oxooctanoyl-CoA ⇌ (S)-3-hydroxyoctanoyl-CoA + NAD(+) | intracellular | 1.1.1.211, 1.1.1.35 | ECO103_2805 or ECO103_4319 | -
(S)-Hydroxyoctanoyl-CoA hydro-lyase | H2O + trans-oct-2-enoyl-CoA ⇌ (S)-3-hydroxyoctanoyl-CoA | intracellular | 4.2.1.17, 4.2.1.74 | ECO103_1530 or ECO103_2805 or ECO103_4319 | -
(S)-hydroxydecanoyl-CoA:NAD+ oxidoreductase | H(+) + NADH(2-) + 3-oxodecanoyl-CoA ⇌ (S)-3-hydroxydecanoyl-CoA + NAD(+) | intracellular | 1.1.1.211, 1.1.1.35 | ECO103_2805 or ECO103_4319 | -
(S)-Hydroxydecanoyl-CoA hydro-lyase | H2O + trans-dec-2-enoyl-CoA ⇌ (S)-3-hydroxydecanoyl-CoA | intracellular | 4.2.1.17, 4.2.1.74 | ECO103_1530 or ECO103_2805 or ECO103_4319 or MetaCyc_GJA9_1569_MONOMER or MetaCyc_GJA9_4473_MONOMER | -
(S)-3-hydroxydodecanoyl-CoA:NAD+ oxidoreductase | H(+) + NADH(2-) + 3-oxolauroyl-CoA ⇌ (S)-3-hydroxylauroyl-CoA + NAD(+) | intracellular | 1.1.1.211, 1.1.1.35 | ECO103_2805 or ECO103_4319 | -
(S)-3-Hydroxydodecanoyl-CoA hydro-lyase | H2O + trans-dodec-2-enoyl-CoA(4-) ⇌ (S)-3-hydroxylauroyl-CoA | intracellular | 4.2.1.17, 4.2.1.74 | ECO103_1530 or ECO103_2805 or ECO103_4319 | -
primary_alcohol:NAD+ oxidoreductase | H(+) + NADH(2-) + aldehyde ⇌ NAD(+) + a primary alcohol | intracellular | 1.1.1.1, 1.1.1.71 | ECO103_0338 or ECO103_1341 or ECO103_1607 or ECO103_4645 or MetaCyc_GJA9_348_MONOMER or MetaCyc_GJA9_1653_MONOMER or MetaCyc_GJA9_3058_MONOMER or MetaCyc_GJA9_3821_MONOMER | -
(S)-3-Hydroxytetradecanoyl-CoA:NAD+ oxidoreductase | H(+) + NADH(2-) + 3-oxotetradecanoyl-CoA ⇌ (S)-3-hydroxytetradecanoyl-CoA + NAD(+) | intracellular | 1.1.1.211, 1.1.1.35 | ECO103_2805 or ECO103_4319 | -
(S)-3-Hydroxytetradecanoyl-CoA hydro-lyase | H2O + trans-tetradec-2-enoyl-CoA ⇌ (S)-3-hydroxytetradecanoyl-CoA | intracellular | 4.2.1.17, 4.2.1.74 | ECO103_1530 or ECO103_2805 or ECO103_4319 | -
rubredoxin:NAD+ oxidoreductase | H(+) + 2 a reduced rubredoxin + NAD(+) ⇌ NADH(2-) + 2 an oxidized rubredoxin | intracellular | 1.18.1.1, 1.18.1.3, 1.18.1.4 | ECO103_3062 | -
Aldehyde:NAD+ oxidoreductase | H2O + aldehyde + NAD(+) ⇌ 2 H(+) + NADH(2-) + fatty acid anion | intracellular | 1.2.1.3, 1.2.1.5 | MetaCyc_GJA9_1592_MONOMER or MetaCyc_GJA9_1701_MONOMER or MetaCyc_GJA9_3060_MONOMER or MetaCyc_GJA9_4813_MONOMER | -
Decanoyl-CoA:(acceptor) 2,3-oxidoreductase | H(+) + FADH2 + trans-dec-2-enoyl-CoA ⇌ H(+) + decanoyl-CoA + FAD | intracellular | 1.3.3.6, 1.3.8.7, 1.3.8.8, 1.3.99.-, 1.3.99.13, 1.3.99.3 | ECO103_0237 | -
Decanoyl-CoA:acetyl-CoA C-acyltransferase | CoA + 3-oxolauroyl-CoA ⇌ acetyl-CoA(4-) + decanoyl-CoA | intracellular | 2.3.1.155, 2.3.1.16, 2.3.1.9 | ECO103_2806 or ECO103_4320 | -
butanoyl-CoA:acetyl-CoA C-butanoyltransferase | CoA + 3-oxohexanoyl-CoA ⇌ acetyl-CoA(4-) + butanoyl-CoA | intracellular | 2.3.1.155, 2.3.1.16, 2.3.1.9 | ECO103_3404 or ECO103_2806 or ECO103_4320 | -
Hexanoyl-CoA:acetyl-CoA C-acyltransferase | CoA + 3-oxooctanoyl-CoA ⇌ acetyl-CoA(4-) + hexanoyl-CoA | intracellular | 2.3.1.155, 2.3.1.16, 2.3.1.9 | ECO103_2806 or ECO103_4320 | -
Octanoyl-CoA:acetyl-CoA C-acyltransferase | CoA + 3-oxodecanoyl-CoA ⇌ acetyl-CoA(4-) + octanoyl-CoA(4-) | intracellular | 2.3.1.155, 2.3.1.16, 2.3.1.9 | ECO103_2806 or ECO103_4320 | -
Lauroyl-CoA:acetyl-CoA C-acyltransferase | CoA + 3-oxotetradecanoyl-CoA ⇌ acetyl-CoA(4-) + lauroyl-CoA(4-) | intracellular | 2.3.1.155, 2.3.1.16, 2.3.1.9 | ECO103_2806 or ECO103_4320 | -
myristoyl-CoA:acetylCoA C-myristoyltransferase | CoA + 3-oxopalmitoyl-CoA(4-) ⇌ acetyl-CoA(4-) + myristoyl-CoA(4-) | intracellular | 2.3.1.155, 2.3.1.16, 2.3.1.9 | ECO103_2806 or ECO103_4320 | -
Acetyl-CoA:acetyl-CoA C-acetyltransferase | CoA + acetoacetyl-CoA(4-) ⇌ 2 acetyl-CoA(4-) | intracellular | 2.3.1.16, 2.3.1.9 | ECO103_3404 | -
Tetradecanoyl-CoA:(acceptor) 2,3-oxidoreductase | H(+) + myristoyl-CoA(4-) + FAD ⇌ H(+) + FADH2 + trans-tetradec-2-enoyl-CoA | intracellular | 1.3.3.6, 1.3.8.7, 1.3.8.8, 1.3.8.9, 1.3.99.-, 1.3.99.13, 1.3.99.3 | ECO103_0237 | -
Lauroyl-CoA:(acceptor) 2,3-oxidoreductase | H(+) + lauroyl-CoA(4-) + FAD ⇌ H(+) + FADH2 + trans-dodec-2-enoyl-CoA(4-) | intracellular | 1.3.3.6, 1.3.8.7, 1.3.8.8, 1.3.99.-, 1.3.99.13, 1.3.99.3 | ECO103_0237 | -
Octanoyl-CoA:oxygen 2-oxidoreductase | H(+) + octanoyl-CoA(4-) + FAD ⇌ H(+) + FADH2 + trans-oct-2-enoyl-CoA | intracellular | 1.3.3.6, 1.3.8.7, 1.3.8.8, 1.3.99.-, 1.3.99.13, 1.3.99.3 | ECO103_0237 | -
Hexanoyl-CoA:(acceptor) 2,3-oxidoreductase | H(+) + FADH2 + trans-hex-2-enoyl-CoA ⇌ H(+) + hexanoyl-CoA + FAD | intracellular | 1.3.3.6, 1.3.8.1, 1.3.8.7, 1.3.8.8, 1.3.99.-, 1.3.99.13, 1.3.99.2, 1.3.99.3 | ECO103_0237 | -
Butanoyl-CoA:oxygen 2-oxidoreductase | H(+) + crotonoyl-CoA(4-) + FADH2 ⇌ H(+) + butanoyl-CoA + FAD | intracellular | 1.3.3.6, 1.3.8.1, 1.3.8.7, 1.3.99.-, 1.3.99.2, 1.3.99.3 | ECO103_0237 | -
Long-chain-fatty-acid:[acyl-carrier-protein] ligase (AMP-forming) | ATP + oleate + holo-[acyl-carrier protein] ⇌ diphosphate(3-) + AMP + acyl-[acyl-carrier protein] | intracellular | 6.2.1.20 | ECO103_3396 or MetaCyc_GJA9_3515_MONOMER | -
Palmitate:CoA ligase (AMP-forming) | diphosphate(3-) + AMP + palmitoyl-CoA ⇌ palmitate + CoA + ATP | intracellular | 6.2.1.12, 6.2.1.3 | ECO103_1994 or MetaCyc_GJA9_308_MONOMER or MetaCyc_GJA9_502_MONOMER or MetaCyc_GJA9_2046_MONOMER or MetaCyc_GJA9_3787_MONOMER | -
cis,cis-3,6-Dodecadienoyl-CoA delta3-cis-delta2-trans-isomerase | trans,cis-Lauro-2,6-dienoyl-CoA ⇌ cis,cis-3,6-Dodecadienoyl-CoA | intracellular | 5.3.3.8 | ECO103_2805 or ECO103_4319 | -

Genes: ECO103_0237, ECO103_2805, ECO103_4319, ECO103_1532, ECO103_1530, MetaCyc_GJA9_1569_MONOMER, MetaCyc_GJA9_4473_MONOMER, ECO103_3396, MetaCyc_GJA9_3515_MONOMER, ECO103_3404, ECO103_2806, ECO103_4320, ECO103_0338, ECO103_1341, ECO103_1607, ECO103_4645, MetaCyc_GJA9_348_MONOMER, MetaCyc_GJA9_1653_MONOMER, MetaCyc_GJA9_3058_MONOMER, MetaCyc_GJA9_3821_MONOMER, ECO103_1994, MetaCyc_GJA9_308_MONOMER, MetaCyc_GJA9_502_MONOMER, MetaCyc_GJA9_2046_MONOMER, MetaCyc_GJA9_3787_MONOMER, ECO103_3062, MetaCyc_GJA9_1592_MONOMER, MetaCyc_GJA9_1701_MONOMER, MetaCyc_GJA9_3060_MONOMER, MetaCyc_GJA9_4813_MONOMER